# Biosynthesis of various plant secondary metabolites - Bifidobacterium breve 689b
KEGG pathway bbrv00999
Organism: Bifidobacterium breve 689b (Prokaryotes > Bacteria > Actinomycetota > Bifidobacterium)
Derived from the reference map by orthology, which does not show that the pathway is active here.
Class: Metabolism > Biosynthesis of other secondary metabolites

Reactions:
  L-Methionine => S-Adenosyl-L-methionine. Orthophosphate + Diphosphate + S-Adenosyl-L-methionine <=> ATP + L-Methionine + H2O (R00177, EC 2.5.1.6). Catalysed by S-adenosylmethionine synthetase: B689b_1422.
  cis-beta-D-Glucosyl-2-hydroxycinnamate => cis-2-Hydroxycinnamate. cis-beta-D-Glucosyl-2-hydroxycinnamate + H2O <=> cis-2-Hydroxycinnamate + D-Glucose (R04998, EC 3.2.1.21). Catalysed by beta-glucosidase: B689b_1167, B689b_1452, B689b_1463, B689b_1924, B689b_1928; beta-glucosidase: B689b_1690.
